Terpenoid backbone biosynthesis in Nakamurella multipartita DSM 44233
Subsystem of KBase model GCF_000024365.1, a genome-scale metabolic model of Nakamurella multipartita DSM 44233. It holds 13 reactions and 8 genes.
The model file names no subsystems; reactions are grouped by the subsystem or pathway that their identifiers have in BiGG, VMH, KEGG or MetaCyc, so a group may be only a fragment of its pathway.

1. dimethyallyl diphosphate:NADP+ oxidoreductase (rxn04996_c0), EC 1.17.1.2
   NADPH + H+ + 1-Hydroxy-2-methyl-2-butenyl 4-diphosphate => H2O + NADP + DMAPP  (cytosol)
   Genes: NAMU_RS21760
   KEGG R07219

2. Isopentenyl-diphosphate delta3-delta2-isomerase (rxn00830_c0), EC 5.3.3.2
   Isopentenyldiphosphate <=> DMAPP  (cytosol)
   Genes: NAMU_RS10100
   KEGG R01123

3. Dimethylallyl-diphosphate:isopentenyl-diphosphate (rxn01213_c0), EC 2.5.1.1
   Isopentenyldiphosphate + DMAPP => PPi + H+ + Geranyldiphosphate  (cytosol)
   Genes: NAMU_RS15800 and NAMU_RS12450
   KEGG R01658

4. Geranyl-diphosphate:isopentenyl-diphosphate geranyltrans-transferase (rxn01466_c0), EC 2.5.1.10
   Isopentenyldiphosphate + Geranyldiphosphate => PPi + H+ + Farnesyldiphosphate  (cytosol)
   Genes: NAMU_RS04930 or (NAMU_RS15800 and NAMU_RS12450)
   KEGG R02003

5. trans,trans-Farnesyl-diphosphate:isopentenyl-diphosphate farnesyltranstransferase (rxn01486_c0), EC 2.5.1.29
   Isopentenyldiphosphate + Farnesyldiphosphate => PPi + H+ + Geranylgeranyl diphosphate  (cytosol)
   Genes: NAMU_RS04930 or (NAMU_RS15800 and NAMU_RS12450)
   KEGG R02061

6. Undecaprenyl diphosphate synthase (rxn09345_c0), EC 2.5.1.31
   8 Isopentenyldiphosphate + Farnesyldiphosphate => 8 PPi + 8 H+ + Bactoprenyl diphosphate  (cytosol)

7. 1-Deoxy-D-xylulose-5-phosphate isomeroreductase (rxn03958_c0), EC 1.1.1.267
   NADP + 2-C-methyl-D-erythritol4-phosphate <=> NADPH + H+ + 1-deoxy-D-xylulose5-phosphate  (cytosol)
   Genes: NAMU_RS10855
   KEGG R05688

8. 1-hydroxy-2-methyl-2-(E)-butenyl 4-diphosphate reductase (dmpp) (rxn08352_c0), EC 1.17.1.2
   NADH + H+ + 1-Hydroxy-2-methyl-2-butenyl 4-diphosphate => H2O + NAD + DMAPP  (cytosol)
   Genes: NAMU_RS21760
   KEGG R08210

9. isopentenyl-diphosphate:NAD+ oxidoreductase (rxn08756_c0), EC 1.17.1.2
   NADH + H+ + 1-Hydroxy-2-methyl-2-butenyl 4-diphosphate => H2O + NAD + Isopentenyldiphosphate  (cytosol)
   Genes: NAMU_RS21760
   KEGG R08209

10. CTP: 2-C-Methyl-D-erythritol 4-phosphate cytidylyltransferase (rxn03907_c0), EC 2.7.7.60
   CTP + 2-C-methyl-D-erythritol4-phosphate <=> PPi + 4--cytidine5-diphospho-2-C-methyl-D-erythritol  (cytosol)
   Genes: NAMU_RS04335
   KEGG R05633

11. ATP:4-(Cytidine 5'-diphospho)-2-C-methyl-D-erythritol 2-phosphotransferase (rxn03908_c0), EC 2.7.1.148
   ATP + 4--cytidine5-diphospho-2-C-methyl-D-erythritol <=> ADP + H+ + 2-phospho-4--cytidine5-diphospho-2-C-methyl-D-erythritol  (cytosol)
   Genes: NAMU_RS22545
   KEGG R05634

12. 2-Phospho-4-(cytidine 5'-diphospho)-2-C-methyl-D-erythritol CMP-lyase (cyclizing) (rxn03910_c0), EC 4.6.1.12
   2-phospho-4--cytidine5-diphospho-2-C-methyl-D-erythritol <=> CMP + 2-C-methyl-D-erythritol2-4-cyclodiphosphate  (cytosol)
   Genes: NAMU_RS04335
   KEGG R05637

13. isopentenyl-diphosphate:NAD(P)+ oxidoreductase (rxn04113_c0), EC 1.17.1.2
   NADPH + H+ + 1-Hydroxy-2-methyl-2-butenyl 4-diphosphate => H2O + NADP + Isopentenyldiphosphate  (cytosol)
   Genes: NAMU_RS21760
   KEGG R05884

Genes: NAMU_RS21760, NAMU_RS04930, NAMU_RS15800, NAMU_RS12450, NAMU_RS10855, NAMU_RS10100, NAMU_RS04335, NAMU_RS22545